Biosynthesis of secondary metabolites - Pseudodesulfovibrio sediminis (part 2 of 2)
KEGG pathway psef01110
Organism: Pseudodesulfovibrio sediminis (Prokaryotes > Bacteria > Thermodesulfobacteriota > Pseudodesulfovibrio)
The steps and any description are KEGG's general ones. This genome's genes are matched to them by orthology.

[Further reactions]
* trans,trans-Farnesyl diphosphate <=> di-trans,poly-cis-Undecaprenyl diphosphate. trans,trans-Farnesyl diphosphate + 8 Isopentenyl diphosphate <=> di-trans,poly-cis-Undecaprenyl diphosphate + 8 Diphosphate (R06447, EC 2.5.1.31). Catalysed by undecaprenyl diphosphate synthase: uppS (PSDVSF_00070).
* trans,trans-Farnesyl diphosphate <=> all-trans-Octaprenyl diphosphate. trans,trans-Farnesyl diphosphate + 5 Isopentenyl diphosphate <=> all-trans-Octaprenyl diphosphate + 5 Diphosphate (R09248, EC 2.5.1.90). Catalysed by octaprenyl-diphosphate synthase: ispB (PSDVSF_17490).
* S-Farnesyl protein <=> Protein C-terminal S-farnesyl-L-cysteine. S-Farnesyl protein + H2O <=> Protein C-terminal S-farnesyl-L-cysteine + Peptide (R09845, EC 3.4.24.84). Catalysed by STE24 endopeptidase: PSDVSF_32950.
* Acyl-carrier protein + Malonyl-CoA <=> Malonyl-[acyl-carrier protein]. Malonyl-CoA + Acyl-carrier protein <=> CoA + Malonyl-[acyl-carrier protein] (R01626, EC 2.3.1.39). Catalysed by [acyl-carrier-protein] S-malonyltransferase: fabD (PSDVSF_19220).
* Acetyl-CoA <=> Malonyl-CoA. ATP + Acetyl-CoA + HCO3- <=> ADP + Orthophosphate + Malonyl-CoA (R00742, EC 6.4.1.2). Catalysed by acetyl-CoA carboxylase carboxyl transferase subunit alpha: PSDVSF_01340, PSDVSF_05090.
* Acetate <=> Acetyl-CoA. ATP + Acetate + CoA <=> AMP + Diphosphate + Acetyl-CoA (R00235, EC 6.2.1.1). Catalysed by acetyl-CoA synthetase: acsA (PSDVSF_19130), acs (PSDVSF_25510), PSDVSF_26940.
* Malonyl-CoA <=> Dodecanoyl-[acyl-carrier protein]. Malonyl-CoA + Acetyl-CoA <=> Dodecanoyl-[acyl-carrier protein] (R11671). Catalysed by 3-oxoacyl-[acyl-carrier protein] reductase: fabG_1 (PSDVSF_16080), fabG_2 (PSDVSF_16750); enoyl-[acyl-carrier protein] reductase I: fabI (PSDVSF_22850); [acyl-carrier-protein] S-malonyltransferase: fabD.
* L-Aspartate <=> Oxaloacetate. L-Aspartate + 2-Oxoglutarate <=> Oxaloacetate + L-Glutamate (R00355, EC 2.6.1.1). Catalysed by aspartate aminotransferase: aspB; aspartate aminotransferase: PSDVSF_17240.
* Pyruvate <=> Phosphoenolpyruvate. ATP + Pyruvate + H2O <=> AMP + Phosphoenolpyruvate + Orthophosphate (R00199, EC 2.7.9.2). Catalysed by pyruvate, water dikinase: PSDVSF_03520, PSDVSF_12680, PSDVSF_29530.
* Pyruvate <=> Phosphoenolpyruvate. ATP + Pyruvate <=> ADP + Phosphoenolpyruvate (R00200, EC 2.7.1.40). Catalysed by pyruvate kinase: pyk (PSDVSF_15860).
* Pyruvate <=> Acetyl-CoA. Pyruvate + CoA + NAD+ <=> Acetyl-CoA + CO2 + NADH + H+ (R00209, EC 1.2.1.104). Catalysed by dihydrolipoyl dehydrogenase: lpdA; pyruvate dehydrogenase E2 component (dihydrolipoyllysine-residue acetyltransferase): adhC (PSDVSF_04110).
* Pyruvate <=> Acetyl-CoA. 2 Reduced ferredoxin + Acetyl-CoA + CO2 + 2 H+ <=> 2 Oxidized ferredoxin + Pyruvate + CoA (R01196, EC 1.2.7.1, 1.2.7.11). Catalysed by 2-oxoglutarate/2-oxoacid ferredoxin oxidoreductase subunit alpha: PSDVSF_01250, porA (PSDVSF_05130), PSDVSF_22730; 2-oxoglutarate/2-oxoacid ferredoxin oxidoreductase subunit beta: PSDVSF_01260, porB (PSDVSF_05120), PSDVSF_22740; pyruvate-ferredoxin/flavodoxin oxidoreductase: poR_1 (PSDVSF_06180), poR_2 (PSDVSF_10410).
* 4-Coumarate <=> 4-Hydroxystyrene. 4-Coumarate <=> 4-Hydroxystyrene + CO2 (R02952, EC 4.1.1.102). Catalysed by flavin prenyltransferase: ubiX.
* L-Tyrosine <=> 3-(4-Hydroxyphenyl)pyruvate. L-Tyrosine + 2-Oxoglutarate <=> 3-(4-Hydroxyphenyl)pyruvate + L-Glutamate (R00734, EC 2.6.1.1, 2.6.1.9). Catalysed by aspartate aminotransferase: aspB; histidinol-phosphate aminotransferase: hisC; aspartate aminotransferase: PSDVSF_17240.
* Dimethylallyl diphosphate <=> tRNA containing 6-isopentenyladenosine. Dimethylallyl diphosphate + tRNA adenine <=> Diphosphate + tRNA containing 6-isopentenyladenosine (R01122, EC 2.5.1.75). Catalysed by tRNA dimethylallyltransferase: miaA (PSDVSF_02430).
* Dimethylallyl diphosphate <=> 1-Hydroxy-2-methyl-2-butenyl 4-diphosphate. Dimethylallyl diphosphate + 2 Oxidized ferredoxin + H2O <=> 1-Hydroxy-2-methyl-2-butenyl 4-diphosphate + 2 Reduced ferredoxin + 2 H+ (R08210, EC 1.17.7.4). Catalysed by 4-hydroxy-3-methylbut-2-en-1-yl diphosphate reductase: ispH.
* Chorismate <=> 3-[(1-Carboxyvinyl)oxy]benzoate. Chorismate <=> 3-[(1-Carboxyvinyl)oxy]benzoate + H2O (R10666, EC 4.2.1.151). Catalysed by chorismate dehydratase: mqnA (PSDVSF_35150).
* 3-[(1-Carboxyvinyl)oxy]benzoate <=> 6-Amino-6-deoxyfutalosine. S-Adenosyl-L-methionine + 3-[(1-Carboxyvinyl)oxy]benzoate + H2O <=> 6-Amino-6-deoxyfutalosine + L-Methionine + HCO3- (R10667, EC 2.5.1.120). Catalysed by aminodeoxyfutalosine synthase: mqnE (PSDVSF_35170).
* Dehypoxanthine futalosine <=> Cyclic dehypoxanthine futalosine. Dehypoxanthine futalosine + S-Adenosyl-L-methionine <=> Cyclic dehypoxanthine futalosine + 5'-Deoxyadenosine + L-Methionine (R08588, EC 1.21.98.1). Catalysed by cyclic dehypoxanthinyl futalosine synthase: mqnC (PSDVSF_35160).
* Cyclic dehypoxanthine futalosine <=> 1,4-Dihydroxy-6-naphthoate. Cyclic dehypoxanthine futalosine <=> 1,4-Dihydroxy-6-naphthoate + Glycerone (R08589, EC 4.1.99.29). Catalysed by 5,8-dihydroxy-2-naphthoate synthase: mqnD (PSDVSF_35180).
* 6-Amino-6-deoxyfutalosine <=> Futalosine. 6-Amino-6-deoxyfutalosine + H2O <=> Futalosine + Ammonia (R10695, EC 3.5.4.40). Catalysed by aminodeoxyfutalosine deaminase: PSDVSF_24530.
* Futalosine <=> Dehypoxanthine futalosine. Futalosine + H2O <=> Dehypoxanthine futalosine + Hypoxanthine (R08587, EC 3.2.2.26). Catalysed by futalosine hydrolase: mqnB (PSDVSF_17500).
* 2-Oxoglutarate <=> Succinyl-CoA. 2 Reduced ferredoxin + Succinyl-CoA + CO2 + 2 H+ <=> 2 Oxidized ferredoxin + 2-Oxoglutarate + CoA (R01197, EC 1.2.7.11, 1.2.7.3). Catalysed by 2-oxoglutarate/2-oxoacid ferredoxin oxidoreductase subunit alpha: PSDVSF_01250, porA, PSDVSF_22730; 2-oxoglutarate/2-oxoacid ferredoxin oxidoreductase subunit beta: PSDVSF_01260, porB, PSDVSF_22740; 2-oxoglutarate ferredoxin oxidoreductase subunit delta: PSDVSF_01240, PSDVSF_22720; 2-oxoglutarate ferredoxin oxidoreductase subunit gamma: PSDVSF_01270, PSDVSF_22750.
* 2-Oxoglutarate <=> Succinyl-CoA. 2-Oxoglutarate + CoA + NAD+ <=> Succinyl-CoA + CO2 + NADH + H+ (R08549, EC 1.2.1.105). Catalysed by dihydrolipoyl dehydrogenase: lpdA.
* L-Glutamate <=> 2-Oxoglutarate. 2 L-Glutamate + NADP+ <=> L-Glutamine + 2-Oxoglutarate + NADPH + H+ (R00114, EC 1.4.1.13). Catalysed by glutamate synthase (NADPH) large chain: PSDVSF_07600; glutamate synthase (NADPH) small chain: PSDVSF_24960.
* L-Glutamate <=> L-Glutamyl 5-phosphate. ATP + L-Glutamate <=> ADP + L-Glutamyl 5-phosphate (R00239, EC 2.7.2.11). Catalysed by glutamate 5-kinase: proB (PSDVSF_14510).
* L-Glutamate <=> N-Acetyl-L-glutamate. Acetyl-CoA + L-Glutamate <=> CoA + N-Acetyl-L-glutamate (R00259, EC 2.3.1.1). Catalysed by amino-acid N-acetyltransferase: PSDVSF_20590; glutamate N-acetyltransferase / amino-acid N-acetyltransferase: argJ (PSDVSF_19510).
* N-Acetyl-L-glutamate <=> N-Acetyl-L-glutamate 5-phosphate. ATP + N-Acetyl-L-glutamate <=> ADP + N-Acetyl-L-glutamate 5-phosphate (R02649, EC 2.7.2.8). Catalysed by acetylglutamate kinase: argB (PSDVSF_14580).
* 3-Phospho-D-glycerate <=> 3-Phospho-D-glyceroyl phosphate. ATP + 3-Phospho-D-glycerate <=> ADP + 3-Phospho-D-glyceroyl phosphate (R01512, EC 2.7.2.3). Catalysed by phosphoglycerate kinase: pgk (PSDVSF_03960).
* L-Serine <=> Pyruvate. L-Serine <=> Pyruvate + Ammonia (R00220, EC 4.3.1.17). Catalysed by L-serine dehydratase: PSDVSF_01460.
* L-Serine <=> O-Phospho-L-serine. O-Phospho-L-serine + H2O <=> L-Serine + Orthophosphate (R00582, EC 3.1.3.3). Catalysed by phosphoserine phosphatase: PSDVSF_18440.
* L-Homocysteine <=> L-Methionine. 5-Methyltetrahydrofolate + L-Homocysteine <=> Tetrahydrofolate + L-Methionine (R00946, EC 2.1.1.13). Catalysed by 5-methyltetrahydrofolate--homocysteine methyltransferase: PSDVSF_20610.
* 2-(2'-Methylthio)ethylmalic acid <=> 3-(2'-Methylthio)ethylmalic acid (R08620, EC 4.2.1.170). Catalysed by 3-isopropylmalate/(R)-2-methylmalate dehydratase large subunit: leuC.
* 2-Oxo-5-methylthiopentanoic acid <=> Homomethionine. 2-Oxo-5-methylthiopentanoic acid + L-Amino acid <=> Homomethionine + 2-Oxo acid (R08622, EC 2.6.1.-). Catalysed by branched-chain amino acid aminotransferase: ilvE, PSDVSF_06910.
* L-Homocysteine <=> L-Methionine. 5-Methyltetrahydropteroyltri-L-glutamate + L-Homocysteine <=> Tetrahydropteroyltri-L-glutamate + L-Methionine (R04405, EC 2.1.1.14). Catalysed by 5-methyltetrahydropteroyltriglutamate--homocysteine methyltransferase: metE (PSDVSF_30770).
* D-Glycerate <=> 2-Phospho-D-glycerate. D-Glycerate + ATP <=> 2-Phospho-D-glycerate + ADP (R08572, EC 2.7.1.165). Catalysed by glycerate 2-kinase: PSDVSF_10250.
* 2-Phospho-D-glycerate <=> Phosphoenolpyruvate. 2-Phospho-D-glycerate <=> Phosphoenolpyruvate + H2O (R00658, EC 4.2.1.11). Catalysed by enolase 1/2/3: eno (PSDVSF_24650).
* 2-Phospho-D-glycerate <=> 3-Phospho-D-glycerate (R01518, EC 5.4.2.11, 5.4.2.12). Catalysed by 2,3-bisphosphoglycerate-dependent phosphoglycerate mutase: gpmA (PSDVSF_07110); 2,3-bisphosphoglycerate-independent phosphoglycerate mutase: gpmI (PSDVSF_02350); 2,3-bisphosphoglycerate-independent phosphoglycerate mutase: apgM (PSDVSF_05220).
* Ammonia <=> L-Glutamine. L-Glutamine + H2O <=> L-Glutamate + Ammonia (R00256, EC 3.5.1.2, 6.3.5.5). Catalysed by carbamoyl-phosphate synthase large subunit: carB; carbamoyl-phosphate synthase small subunit: carA; phosphoribosylformylglycinamidine synthase subunit PurQ / glutaminase: purQ (PSDVSF_04960).
* L-Proline <=> (S)-1-Pyrroline-5-carboxylate. L-Proline + NAD+ <=> (S)-1-Pyrroline-5-carboxylate + NADH + H+ (R01248, EC 1.5.1.2). Catalysed by pyrroline-5-carboxylate reductase: proC (PSDVSF_04590).
* L-Proline <=> (S)-1-Pyrroline-5-carboxylate. L-Proline + NADP+ <=> (S)-1-Pyrroline-5-carboxylate + NADPH + H+ (R01251, EC 1.5.1.2). Catalysed by pyrroline-5-carboxylate reductase: proC.
* L-Proline <=> (S)-1-Pyrroline-5-carboxylate. L-Proline + Quinone <=> (S)-1-Pyrroline-5-carboxylate + Hydroquinone (R01253, EC 1.5.5.2). Catalysed by RHH-type transcriptional regulator, proline utilization regulon repressor / proline dehydrogenase / delta 1-pyrroline-5-carboxylate dehydrogenase: putA (PSDVSF_35270).
* CDP-diacylglycerol <=> Phosphatidylserine. CDP-diacylglycerol + L-Serine <=> CMP + Phosphatidylserine (R01800, EC 2.7.8.8). Catalysed by CDP-diacylglycerol---serine O-phosphatidyltransferase: pssA (PSDVSF_07030).
* Phosphatidylserine <=> Phosphatidylethanolamine. Phosphatidylserine <=> Phosphatidylethanolamine + CO2 (R02055, EC 4.1.1.65). Catalysed by phosphatidylserine decarboxylase: psd (PSDVSF_07040).
* Phosphatidate <=> CDP-diacylglycerol. CTP + Phosphatidate <=> Diphosphate + CDP-diacylglycerol (R01799, EC 2.7.7.41). Catalysed by phosphatidate cytidylyltransferase: cdsA (PSDVSF_00060).
* Phosphatidate <=> 1-Acyl-sn-glycerol 3-phosphate. Phosphatidate + CoA <=> 1-Acyl-sn-glycerol 3-phosphate + Acyl-CoA (R02241, EC 2.3.1.51). Catalysed by 1-acyl-sn-glycerol-3-phosphate acyltransferase: plsC (PSDVSF_00150).
* ADP <=> ATP. ATP + NDP <=> ADP + Nucleoside triphosphate (R00331, EC 2.7.4.6). Catalysed by nucleoside-diphosphate kinase: ndk (PSDVSF_04580).
* L-Ornithine <=> L-Glutamate 5-semialdehyde. L-Ornithine + 2-Oxoglutarate <=> L-Glutamate 5-semialdehyde + L-Glutamate (R00667, EC 2.6.1.13). Catalysed by ornithine--oxo-acid transaminase: rocD (PSDVSF_24670).
* L-Glutamate 5-semialdehyde <=> L-Glutamyl 5-phosphate. L-Glutamate 5-semialdehyde + Orthophosphate + NADP+ <=> L-Glutamyl 5-phosphate + NADPH + H+ (R03313, EC 1.2.1.41). Catalysed by glutamate-5-semialdehyde dehydrogenase: proA (PSDVSF_33800).
* N-Acetyl-L-glutamate 5-semialdehyde <=> N-Acetyl-L-glutamate 5-phosphate. N-Acetyl-L-glutamate 5-semialdehyde + Orthophosphate + NADP+ <=> N-Acetyl-L-glutamate 5-phosphate + NADPH + H+ (R03443, EC 1.2.1.38). Catalysed by N-acetyl-gamma-glutamyl-phosphate reductase: argC (PSDVSF_11840).
* sn-Glycerol 3-phosphate <=> Glycerone phosphate. sn-Glycerol 3-phosphate + NAD+ <=> Glycerone phosphate + NADH + H+ (R00842, EC 1.1.1.94). Catalysed by glycerol-3-phosphate dehydrogenase (NAD(P)+): gpsA (PSDVSF_18010).
* sn-Glycerol 3-phosphate <=> Glycerone phosphate. sn-Glycerol 3-phosphate + NADP+ <=> Glycerone phosphate + NADPH + H+ (R00844, EC 1.1.1.94). Catalysed by glycerol-3-phosphate dehydrogenase (NAD(P)+): gpsA.
* sn-Glycerol 3-phosphate <=> 1-Acyl-sn-glycerol 3-phosphate. Acyl phosphate + sn-Glycerol 3-phosphate <=> 1-Acyl-sn-glycerol 3-phosphate + Orthophosphate (R12241, EC 2.3.1.275). Catalysed by acyl phosphate:glycerol-3-phosphate acyltransferase: PSDVSF_11150.
* D-Ribulose 5-phosphate <=> D-Xylulose 5-phosphate (R01529, EC 5.1.3.1). Catalysed by ribulose-phosphate 3-epimerase: rpe (PSDVSF_35300).
* 2-Polyprenyl-6-methoxy-1,4-benzoquinone <=> 2-Polyprenyl-3-methyl-6-methoxy-1,4-benzoquinone. 2-Polyprenyl-6-methoxy-1,4-benzoquinone + S-Adenosyl-L-methionine <=> 2-Polyprenyl-3-methyl-6-methoxy-1,4-benzoquinone + S-Adenosyl-L-homocysteine (R08774). Catalysed by demethylmenaquinone methyltransferase / 2-methoxy-6-polyprenyl-1,4-benzoquinol methylase: ubiE.
* D-Fructose 6-phosphate <=> D-Fructose 1,6-bisphosphate. ATP + D-Fructose 6-phosphate <=> ADP + D-Fructose 1,6-bisphosphate (R00756, EC 2.7.1.11). Catalysed by 6-phosphofructokinase 1: pfkA_1 (PSDVSF_19090), pfkA_2 (PSDVSF_22600).
* D-Fructose 1,6-bisphosphate <=> Glycerone phosphate + D-Glyceraldehyde 3-phosphate (R01068, EC 4.1.2.13). Catalysed by fructose-bisphosphate aldolase, class II: PSDVSF_15200; fructose-bisphosphate aldolase, class I: aroA'_2 (PSDVSF_21410); fructose-bisphosphate aldolase / 2-amino-3,7-dideoxy-D-threo-hept-6-ulosonate synthase: aroA'_1 (PSDVSF_08020), aroA'_3 (PSDVSF_32840).
* D-Glyceraldehyde 3-phosphate <=> Glycerone phosphate (R01015, EC 5.3.1.1). Catalysed by triosephosphate isomerase (TIM): tpiA (PSDVSF_03970).
* D-Glyceraldehyde 3-phosphate <=> 3-Phospho-D-glyceroyl phosphate. D-Glyceraldehyde 3-phosphate + Orthophosphate + NAD+ <=> 3-Phospho-D-glyceroyl phosphate + NADH + H+ (R01061, EC 1.2.1.12). Catalysed by glyceraldehyde 3-phosphate dehydrogenase (phosphorylating): gap-2 (PSDVSF_02860), gap-1 (PSDVSF_13300).
* D-Glyceraldehyde 3-phosphate + D-Fructose 6-phosphate <=> D-Erythrose 4-phosphate + D-Xylulose 5-phosphate. D-Fructose 6-phosphate + D-Glyceraldehyde 3-phosphate <=> D-Erythrose 4-phosphate + D-Xylulose 5-phosphate (R01067, EC 2.2.1.1). Catalysed by transketolase: PSDVSF_07550, PSDVSF_20670.
* D-Glyceraldehyde 3-phosphate + Sedoheptulose 7-phosphate <=> D-Xylulose 5-phosphate + D-Ribose 5-phosphate. Sedoheptulose 7-phosphate + D-Glyceraldehyde 3-phosphate <=> D-Ribose 5-phosphate + D-Xylulose 5-phosphate (R01641, EC 2.2.1.1). Catalysed by transketolase: PSDVSF_07550, PSDVSF_20670.
* D-Ribose 5-phosphate <=> 5-Phospho-alpha-D-ribose 1-diphosphate. ATP + D-Ribose 5-phosphate <=> AMP + 5-Phospho-alpha-D-ribose 1-diphosphate (R01049, EC 2.7.6.1). Catalysed by ribose-phosphate pyrophosphokinase: prsA (PSDVSF_32560).
* D-Ribose 5-phosphate <=> D-Ribulose 5-phosphate (R01056, EC 5.3.1.6). Catalysed by ribose 5-phosphate isomerase B: PSDVSF_20660.
* D-Glyceraldehyde 3-phosphate + Sedoheptulose 7-phosphate <=> D-Erythrose 4-phosphate + D-Fructose 6-phosphate. Sedoheptulose 7-phosphate + D-Glyceraldehyde 3-phosphate <=> D-Erythrose 4-phosphate + D-Fructose 6-phosphate (R08575, EC 2.2.1.2). Catalysed by transaldolase: PSDVSF_18060.
* D-Fructose 6-phosphate <=> D-Fructose 1,6-bisphosphate. D-Fructose 1,6-bisphosphate + H2O <=> D-Fructose 6-phosphate + Orthophosphate (R00762, EC 3.1.3.11). Catalysed by fructose-1,6-bisphosphatase II: glpX (PSDVSF_20680); fructose-1,6-bisphosphatase I: fbp (PSDVSF_02060).
* L-Aspartate 4-semialdehyde + 6-Deoxy-5-ketofructose 1-phosphate <=> 2-Amino-3,7-dideoxy-D-threo-hept-6-ulosonic acid. L-Aspartate 4-semialdehyde + 6-Deoxy-5-ketofructose 1-phosphate <=> 2-Amino-3,7-dideoxy-D-threo-hept-6-ulosonic acid + Hydroxypyruvaldehyde phosphate (R08568, EC 2.2.1.10). Catalysed by fructose-bisphosphate aldolase / 2-amino-3,7-dideoxy-D-threo-hept-6-ulosonate synthase: aroA'_1, aroA'_3.
* 2-Amino-3,7-dideoxy-D-threo-hept-6-ulosonic acid <=> 3-Dehydroquinate. 2-Amino-3,7-dideoxy-D-threo-hept-6-ulosonic acid + H2O + NAD+ <=> 3-Dehydroquinate + Ammonia + NADH + H+ (R08569, EC 1.4.1.24). Catalysed by 3-dehydroquinate synthase II: PSDVSF_32830.
* L-2-Aminoadipate <=> 2-Oxoadipate. L-2-Aminoadipate + 2-Oxoglutarate <=> 2-Oxoadipate + L-Glutamate (R01939, EC 2.6.1.39). Catalysed by 2-aminoadipate transaminase: PSDVSF_08220.
* 2-Oxoadipate <=> Glutaryl-CoA. 2-Oxoadipate + CoA + NAD+ <=> Glutaryl-CoA + CO2 + NADH + H+ (R01933, EC 1.2.1.-). Catalysed by dihydrolipoyl dehydrogenase: lpdA.
* Indole <=> L-Tryptophan. L-Serine + Indole <=> L-Tryptophan + H2O (R00674, EC 4.2.1.20). Catalysed by tryptophan synthase alpha chain: trpA; tryptophan synthase beta chain: trpB-2; tryptophan synthase beta chain: trpB.
* Agmatine <=> N-Carbamoylputrescine. Agmatine + H2O <=> N-Carbamoylputrescine + Ammonia (R01416, EC 3.5.3.12). Catalysed by agmatine deiminase: aguA (PSDVSF_29980).
* Prephenate <=> 3-(4-Hydroxyphenyl)pyruvate. Prephenate + NAD+ <=> 3-(4-Hydroxyphenyl)pyruvate + CO2 + NADH + H+ (R01728, EC 1.3.1.12). Catalysed by prephenate dehydrogenase: PSDVSF_32800.
* Isocitrate <=> Oxalosuccinate. Isocitrate + NADP+ <=> Oxalosuccinate + NADPH + H+ (R01899, EC 1.1.1.42). Catalysed by isocitrate dehydrogenase: icd (PSDVSF_33380).
* Oxalosuccinate <=> 2-Oxoglutarate. Oxalosuccinate <=> 2-Oxoglutarate + CO2 (R00268, EC 1.1.1.42). Catalysed by isocitrate dehydrogenase: icd.
* (S)-Malate <=> Fumarate. (S)-Malate <=> Fumarate + H2O (R01082, EC 4.2.1.2). Catalysed by fumarate hydratase subunit alpha: PSDVSF_08260; fumarate hydratase subunit beta: PSDVSF_08250; fumarate hydratase, class II: fumC2 (PSDVSF_22160).
* D-Glucose 1-phosphate <=> alpha-D-Glucose 6-phosphate (R00959, EC 5.4.2.2). Catalysed by phosphomannomutase / phosphoglucomutase: PSDVSF_12780.
* alpha-D-Glucose 6-phosphate <=> beta-D-Glucose 6-phosphate (R02739, EC 5.3.1.9). Catalysed by glucose-6-phosphate isomerase: pgi (PSDVSF_29360).
* alpha-D-Glucose 6-phosphate <=> beta-D-Fructose 6-phosphate (R02740, EC 5.3.1.9). Catalysed by glucose-6-phosphate isomerase: pgi.
* alpha-D-Glucose 6-phosphate <=> D-Fructose 6-phosphate (R13199, EC 5.3.1.9). Catalysed by glucose-6-phosphate isomerase: pgi.
* D-Glucose 1-phosphate <=> D-Glucose 6-phosphate (R08639, EC 5.4.2.2). Catalysed by phosphomannomutase / phosphoglucomutase: PSDVSF_12780.
* D-Glucose 6-phosphate <=> D-Fructose 6-phosphate (R00771, EC 5.3.1.9). Catalysed by glucose-6-phosphate isomerase: pgi.
* 1D-myo-Inositol 3-phosphate <=> myo-Inositol. 1D-myo-Inositol 3-phosphate + H2O <=> myo-Inositol + Orthophosphate (R01187, EC 3.1.3.25). Catalysed by myo-inositol-1(or 4)-monophosphatase: suhB (PSDVSF_03930).
* L-Homoserine <=> O-Succinyl-L-homoserine. Succinyl-CoA + L-Homoserine <=> CoA + O-Succinyl-L-homoserine (R01777, EC 2.3.1.46). Catalysed by homoserine O-acetyltransferase/O-succinyltransferase: metX (PSDVSF_20050).
* O-Succinyl-L-homoserine <=> Succinate + L-Cystathionine. O-Succinyl-L-homoserine + L-Cysteine <=> L-Cystathionine + Succinate (R03260, EC 2.5.1.48). Catalysed by cystathionine gamma-synthase: PSDVSF_23790.
* Succinate <=> Succinyl-CoA. ATP + Succinate + CoA <=> ADP + Orthophosphate + Succinyl-CoA (R00405, EC 6.2.1.5). Catalysed by succinyl-CoA synthetase alpha subunit: sucCD (PSDVSF_03450).
* Succinate <=> Fumarate. Quinone + Succinate <=> Hydroquinone + Fumarate (R02164, EC 1.3.5.1). Catalysed by succinate dehydrogenase flavoprotein subunit: fdrA (PSDVSF_08290); succinate dehydrogenase iron-sulfur subunit: frdB (PSDVSF_08280); succinate dehydrogenase subunit C: frdC (PSDVSF_08300).
* L-Threonine <=> Glycine. L-Threonine <=> Glycine + Acetaldehyde (R00751, EC 4.1.2.48). Catalysed by threonine aldolase: ltaE (PSDVSF_33140).
* Aminofructose 6-phosphate <=> Iminoerythrose 4-phosphate. Aminofructose 6-phosphate + D-Ribose 5-phosphate <=> Iminoerythrose 4-phosphate + Sedoheptulose 7-phosphate (R06590, EC 2.2.1.1). Catalysed by transketolase: PSDVSF_07550, PSDVSF_20670.
* AMP <=> ADP. ATP + AMP <=> 2 ADP (R00127, EC 2.7.4.3). Catalysed by adenylate kinase: adk (PSDVSF_04350).
* IMP <=> 1-(5'-Phosphoribosyl)-5-formamido-4-imidazolecarboxamide. IMP + H2O <=> 1-(5'-Phosphoribosyl)-5-formamido-4-imidazolecarboxamide (R01127, EC 3.5.4.10). Catalysed by phosphoribosylaminoimidazolecarboxamide formyltransferase / IMP cyclohydrolase: PSDVSF_11120.
* IMP <=> Xanthosine 5'-phosphate. IMP + NAD+ + H2O <=> Xanthosine 5'-phosphate + NADH + H+ (R01130, EC 1.1.1.205). Catalysed by IMP dehydrogenase: guaB (PSDVSF_33980).
* Xanthosine 5'-phosphate <=> Xanthine. Xanthosine 5'-phosphate + Diphosphate <=> Xanthine + 5-Phospho-alpha-D-ribose 1-diphosphate (R02142, EC 2.4.2.22, 2.4.2.8). Catalysed by hypoxanthine phosphoribosyltransferase: hpt (PSDVSF_20580); xanthine phosphoribosyltransferase: gpt (PSDVSF_05300).
* Xanthosine 5'-phosphate <=> Xanthosine. Xanthosine 5'-phosphate + H2O <=> Xanthosine + Orthophosphate (R02719, EC 3.1.3.5). Catalysed by 5'/3'-nucleotidase: surE (PSDVSF_02850).
* Xanthosine <=> Xanthine. Xanthosine + Orthophosphate <=> Xanthine + alpha-D-Ribose 1-phosphate (R02297, EC 2.4.2.1). Catalysed by purine-nucleoside phosphorylase: deoD (PSDVSF_01290); purine/pyrimidine-nucleoside phosphorylase: PSDVSF_28430.
* L-Asparagine <=> L-Aspartate. L-Asparagine + H2O <=> L-Aspartate + Ammonia (R00485, EC 3.5.1.1). Catalysed by L-asparaginase / beta-aspartyl-peptidase: PSDVSF_26250.
* Sulfate <=> Adenylyl sulfate. ATP + Sulfate <=> Diphosphate + Adenylyl sulfate (R00529, EC 2.7.7.4). Catalysed by sulfate adenylyltransferase: sopT (PSDVSF_14820), sat (PSDVSF_18960).
* Ethanol <=> Acetaldehyde. Ethanol + NAD+ <=> Acetaldehyde + NADH + H+ (R00754, EC 1.1.1.1). Catalysed by alcohol dehydrogenase: PSDVSF_06260, PSDVSF_30280; alcohol dehydrogenase: PSDVSF_24880, PSDVSF_30250.
* 5-Phosphoribosylamine <=> 5-Phospho-alpha-D-ribose 1-diphosphate. 5-Phosphoribosylamine + Diphosphate + L-Glutamate <=> L-Glutamine + 5-Phospho-alpha-D-ribose 1-diphosphate + H2O (R01072, EC 2.4.2.14). Catalysed by amidophosphoribosyltransferase: purF (PSDVSF_09760).
* L-Leucine <=> 4-Methyl-2-oxopentanoate. L-Leucine + 2-Oxoglutarate <=> 4-Methyl-2-oxopentanoate + L-Glutamate (R01090, EC 2.6.1.42). Catalysed by branched-chain amino acid aminotransferase: ilvE, PSDVSF_06910.
* alpha-D-Glucose <=> beta-D-Glucose (R01602, EC 5.1.3.3). Catalysed by aldose 1-epimerase: galM (PSDVSF_28480).
* Apo-[acyl-carrier protein] <=> Acyl-carrier protein. CoA + Apo-[acyl-carrier protein] <=> Adenosine 3',5'-bisphosphate + Acyl-carrier protein (R01625, EC 2.7.8.7). Catalysed by holo-[acyl-carrier protein] synthase: acpS (PSDVSF_02920).
* N-Acetylornithine <=> N-Acetyl-L-glutamate 5-semialdehyde. N-Acetylornithine + 2-Oxoglutarate <=> N-Acetyl-L-glutamate 5-semialdehyde + L-Glutamate (R02283, EC 2.6.1.11). Catalysed by acetylornithine/N-succinyldiaminopimelate aminotransferase: argD (PSDVSF_04470).
* (R,R)-Butane-2,3-diol <=> (R)-Acetoin. (R,R)-Butane-2,3-diol + NAD+ <=> (R)-Acetoin + NADH + H+ (R02946, EC 1.1.1.4). Catalysed by (R,R)-butanediol dehydrogenase / meso-butanediol dehydrogenase / diacetyl reductase: PSDVSF_13290.
* 5-Phosphoribosylamine <=> 5'-Phosphoribosylglycinamide. ATP + 5-Phosphoribosylamine + Glycine <=> ADP + Orthophosphate + 5'-Phosphoribosylglycinamide (R04144, EC 6.3.4.13). Catalysed by phosphoribosylamine---glycine ligase: purD (PSDVSF_22920).
* 5'-Phosphoribosylglycinamide <=> 5'-Phosphoribosyl-N-formylglycinamide. 10-Formyltetrahydrofolate + 5'-Phosphoribosylglycinamide <=> Tetrahydrofolate + 5'-Phosphoribosyl-N-formylglycinamide (R04325, EC 2.1.2.2). Catalysed by phosphoribosylglycinamide formyltransferase 1: purN (PSDVSF_18190).
* 5'-Phosphoribosyl-N-formylglycinamide <=> 2-(Formamido)-N1-(5'-phosphoribosyl)acetamidine. ATP + 5'-Phosphoribosyl-N-formylglycinamide + L-Glutamine + H2O <=> ADP + Orthophosphate + 2-(Formamido)-N1-(5'-phosphoribosyl)acetamidine + L-Glutamate (R04463, EC 6.3.5.3). Catalysed by phosphoribosylformylglycinamidine synthase subunit PurQ / glutaminase: purQ; phosphoribosylformylglycinamidine synthase subunit PurSL: purL (PSDVSF_17480).
* 2-(Formamido)-N1-(5'-phosphoribosyl)acetamidine <=> Aminoimidazole ribotide. ATP + 2-(Formamido)-N1-(5'-phosphoribosyl)acetamidine <=> ADP + Orthophosphate + Aminoimidazole ribotide (R04208, EC 6.3.3.1). Catalysed by phosphoribosylformylglycinamidine cyclo-ligase: purM (PSDVSF_15520).
* 5-Carboxyamino-1-(5-phospho-D-ribosyl)imidazole <=> 1-(5-Phospho-D-ribosyl)-5-amino-4-imidazolecarboxylate (R07405, EC 5.4.99.18). Catalysed by 5-(carboxyamino)imidazole ribonucleotide mutase: purE (PSDVSF_22930).
* 1-(5-Phospho-D-ribosyl)-5-amino-4-imidazolecarboxylate <=> 1-(5'-Phosphoribosyl)-5-amino-4-(N-succinocarboxamide)-imidazole. ATP + 1-(5-Phospho-D-ribosyl)-5-amino-4-imidazolecarboxylate + L-Aspartate <=> ADP + Orthophosphate + 1-(5'-Phosphoribosyl)-5-amino-4-(N-succinocarboxamide)-imidazole (R04591, EC 6.3.2.6). Catalysed by phosphoribosylaminoimidazole-succinocarboxamide synthase: purC (PSDVSF_09440).
* 1-(5'-Phosphoribosyl)-5-amino-4-(N-succinocarboxamide)-imidazole <=> 1-(5'-Phosphoribosyl)-5-amino-4-imidazolecarboxamide. 1-(5'-Phosphoribosyl)-5-amino-4-(N-succinocarboxamide)-imidazole <=> Fumarate + 1-(5'-Phosphoribosyl)-5-amino-4-imidazolecarboxamide (R04559, EC 4.3.2.2). Catalysed by adenylosuccinate lyase: purB (PSDVSF_16570).
* 1-(5'-Phosphoribosyl)-5-amino-4-imidazolecarboxamide <=> 1-(5'-Phosphoribosyl)-5-formamido-4-imidazolecarboxamide. 10-Formyltetrahydrofolate + 1-(5'-Phosphoribosyl)-5-amino-4-imidazolecarboxamide <=> Tetrahydrofolate + 1-(5'-Phosphoribosyl)-5-formamido-4-imidazolecarboxamide (R04560, EC 2.1.2.3). Catalysed by phosphoribosylaminoimidazolecarboxamide formyltransferase / IMP cyclohydrolase: PSDVSF_11120.
* 5'-Phosphoribosylglycinamide <=> 5'-Phosphoribosyl-N-formylglycinamide. Formate + ATP + 5'-Phosphoribosylglycinamide <=> ADP + Orthophosphate + 5'-Phosphoribosyl-N-formylglycinamide (R06974, EC 6.3.1.21). Catalysed by phosphoribosylglycinamide formyltransferase 2: purT (PSDVSF_01540).
* 2-Octaprenyl-6-methoxy-1,4-benzoquinone <=> 2-Octaprenyl-3-methyl-6-methoxy-1,4-benzoquinone. 2-Octaprenyl-6-methoxy-1,4-benzoquinone + S-Adenosyl-L-methionine <=> 2-Octaprenyl-3-methyl-6-methoxy-1,4-benzoquinone + S-Adenosyl-L-homocysteine (R04990). Catalysed by demethylmenaquinone methyltransferase / 2-methoxy-6-polyprenyl-1,4-benzoquinol methylase: ubiE.
* meso-2,3-Butanediol <=> (S)-Acetoin. meso-2,3-Butanediol + NAD+ <=> (S)-Acetoin + NADH + H+ (R10504, EC 1.1.1.-). Catalysed by (R,R)-butanediol dehydrogenase / meso-butanediol dehydrogenase / diacetyl reductase: PSDVSF_13290.
* UDP-glucose <=> D-Glucose 1-phosphate. UTP + D-Glucose 1-phosphate <=> Diphosphate + UDP-glucose (R00289, EC 2.7.7.9). Catalysed by UTP--glucose-1-phosphate uridylyltransferase: galU (PSDVSF_09130), PSDVSF_23620.
* D-Fructose <=> D-Fructose 6-phosphate. ATP + D-Fructose <=> ADP + D-Fructose 6-phosphate (R00760, EC 2.7.1.4). Catalysed by fructokinase: PSDVSF_19550.
* UDP-glucose <=> alpha,alpha'-Trehalose 6-phosphate. UDP-glucose + alpha-D-Glucose 6-phosphate <=> UDP + alpha,alpha'-Trehalose 6-phosphate (R02737, EC 2.4.1.15). Catalysed by trehalose 6-phosphate synthase: PSDVSF_27670.
* (S)-3-Methyl-2-oxopentanoic acid + Enzyme N6-(lipoyl)lysine <=> [Dihydrolipoyllysine-residue (2-methylpropanoyl)transferase] S-(2-methylbutanoyl)dihydrolipoyllysine + CO2 (R04225, EC 1.2.4.4). Catalysed by 2-oxoisovalerate dehydrogenase E1 component: PSDVSF_24410.
* Enzyme N6-(dihydrolipoyl)lysine + NAD+ <=> Enzyme N6-(lipoyl)lysine + NADH + H+ (R07618, EC 1.8.1.4). Catalysed by dihydrolipoyl dehydrogenase: lpdA.

[Other genes on the map]
* plsX (PSDVSF_16100): phosphate acyltransferase [K03621; EC 2.3.1.274]
* PSDVSF_29970: N-carbamoylputrescine amidase [K12251; EC 3.5.1.53]

[Modules complete in this genome]
* Lysine biosynthesis, DAP aminotransferase pathway, aspartate => lysine (M00527)
* Valine/isoleucine biosynthesis, pyruvate => valine / 2-oxobutanoate => isoleucine (M00019)
* Cysteine biosynthesis, serine => cysteine (M00021)
* Tryptophan biosynthesis, chorismate => tryptophan (M00023)
* Leucine biosynthesis, 2-oxoisovalerate => 2-oxoisocaproate (M00432)
* Heme biosynthesis, archaea, siroheme => heme (M00847)
* dTDP-L-Rha biosynthesis, Glc-1P => dTDP-L-Rha (M00793)

[Related pathways]
* Glycolysis / Gluconeogenesis; Citrate cycle (TCA cycle); Pentose phosphate pathway; Ascorbate and aldarate metabolism; Ubiquinone and other terpenoid-quinone biosynthesis; Arginine biosynthesis; Purine metabolism; Alanine, aspartate and glutamate metabolism; Glycine, serine and threonine metabolism; Monobactam biosynthesis; Cysteine and methionine metabolism; Valine, leucine and isoleucine degradation; Valine, leucine and isoleucine biosynthesis; Lysine biosynthesis; Carbapenem biosynthesis; Histidine metabolism; Tryptophan metabolism; Phenylalanine, tyrosine and tryptophan biosynthesis; Novobiocin biosynthesis; Phosphonate and phosphinate metabolism; Cyanoamino acid metabolism; Starch and sucrose metabolism; Streptomycin biosynthesis; Polyketide sugar unit biosynthesis; Acarbose and validamycin biosynthesis; Glycerophospholipid metabolism; Glyoxylate and dicarboxylate metabolism; Butanoate metabolism; Riboflavin metabolism; Pantothenate and CoA biosynthesis; Porphyrin metabolism; Terpenoid backbone biosynthesis
